A KEGG organism pathway
Organism: Leisingera sp. M523 (Prokaryotes > Bacteria > Alphaproteobacteria > Leisingera)
Derived from the reference map by orthology, which does not show that the pathway is active here.

Reaction sequence 1 (genes listed for only part of it)
1. GTP => 2,5-Diamino-6-(5-phospho-D-ribosylamino)pyrimidin-4(3H)-one. GTP + 4 H2O <=> Formate + 2,5-Diamino-6-(5-phospho-D-ribosylamino)pyrimidin-4(3H)-one + 2 Orthophosphate (R00425, EC 3.5.4.25). Catalysed by GTP cyclohydrolase II: ribA (K3557_19660); 3,4-dihydroxy 2-butanone 4-phosphate synthase / GTP cyclohydrolase II: ribB (K3557_12325).
2. 2,5-Diamino-6-(5-phospho-D-ribosylamino)pyrimidin-4(3H)-one => 5-Amino-6-(5'-phosphoribosylamino)uracil. 2,5-Diamino-6-(5-phospho-D-ribosylamino)pyrimidin-4(3H)-one + H2O <=> 5-Amino-6-(5'-phosphoribosylamino)uracil + Ammonia (R03459, EC 3.5.4.26). Catalysed by diaminohydroxyphosphoribosylaminopyrimidine deaminase / 5-amino-6-(5-phosphoribosylamino)uracil reductase: ribD (K3557_12355).
3. 5-Amino-6-(5'-phosphoribosylamino)uracil => 5-Amino-6-(5'-phospho-D-ribitylamino)uracil. 5-Amino-6-(5'-phospho-D-ribitylamino)uracil + NADP+ <=> 5-Amino-6-(5'-phosphoribosylamino)uracil + NADPH + H+ (R03458, EC 1.1.1.193). Catalysed by diaminohydroxyphosphoribosylaminopyrimidine deaminase / 5-amino-6-(5-phosphoribosylamino)uracil reductase: ribD.
4. 5-Amino-6-(5'-phospho-D-ribitylamino)uracil => 5-Amino-6-(1-D-ribitylamino)uracil. Reaction R07280. No gene is listed for this step.
5. New starting compound: D-Ribulose 5-phosphate => L-3,4-Dihydroxybutan-2-one 4-phosphate. D-Ribulose 5-phosphate <=> L-3,4-Dihydroxybutan-2-one 4-phosphate + Formate (R07281, EC 4.1.99.12). Catalysed by 3,4-dihydroxy 2-butanone 4-phosphate synthase / GTP cyclohydrolase II: ribB.
6. 5-Amino-6-(1-D-ribitylamino)uracil + L-3,4-Dihydroxybutan-2-one 4-phosphate => 6,7-Dimethyl-8-(D-ribityl)lumazine. 5-Amino-6-(1-D-ribitylamino)uracil + L-3,4-Dihydroxybutan-2-one 4-phosphate <=> 6,7-Dimethyl-8-(D-ribityl)lumazine + 2 H2O + Orthophosphate (R04457, EC 2.5.1.78). Catalysed by 6,7-dimethyl-8-ribityllumazine synthase: K3557_12320, K3557_19285.
7. 6,7-Dimethyl-8-(D-ribityl)lumazine => Riboflavin. 2 6,7-Dimethyl-8-(D-ribityl)lumazine <=> Riboflavin + 5-Amino-6-(1-D-ribitylamino)uracil (R00066, EC 2.5.1.9). Catalysed by riboflavin synthase: K3557_12335.
8. Riboflavin => FMN. ATP + Riboflavin <=> ADP + FMN (R00549, EC 2.7.1.26). Catalysed by riboflavin kinase / FMN adenylyltransferase: K3557_04040.
9. FMN => FAD. ATP + FMN <=> Diphosphate + FAD (R00161, EC 2.7.7.2). Catalysed by riboflavin kinase / FMN adenylyltransferase: K3557_04040.

Further reactions
- Reduced FMN => Dimethylbenzimidazole. Reduced FMN + Oxygen <=> Dimethylbenzimidazole + D-Erythrose 4-phosphate + H2O (R09083, EC 1.13.11.79). Catalysed by 5,6-dimethylbenzimidazole synthase: bluB (K3557_17290).
- Dimethylallyl diphosphate => Dimethylallyl phosphate. Dimethylallyl diphosphate + H2O <=> Dimethylallyl phosphate + Orthophosphate (R12896, EC 3.6.1.-). Catalysed by ADP-ribose diphosphatase: K3557_07200.

The pathway described above: Riboflavin metabolism - Leisingera sp. M523
KEGG pathway leim00740
Class: Metabolism > Metabolism of cofactors and vitamins
